Skeletal Muscle ['T1(81436)'] (ACabbia/tissueModels-distance): Arginine and proline metabolism
Organism: an organism or community that the file does not name
15 reactions and 14 genes.
The model file names no subsystems; reactions are grouped by the subsystem or pathway that their identifiers have in BiGG, VMH, KEGG or MetaCyc, so a group may be only a fragment of its pathway.

- S-adenosyl-L-methionine + H+ -> S-adenosylmethioninaminium + CO2 in the cytoplasm. adenosylmethionine decarboxylase (EC 4.1.1.50), encoded by HGNC:457.
- S-adenosylmethioninaminium + 1,4-butanediammonium -> 5'-S-methyl-5'-thioadenosine + H+ + spermidine(3+) in the cytoplasm. spermidine synthase (EC 2.5.1.16), encoded by HGNC:11296.
- L-argininium(1+) + H+ -> agmatinium(2+) + CO2 in the mitochondrion. arginine decarboxylase (m) (EC 4.1.1.19), encoded by HGNC:29957.
- agmatinium(2+) + H2O -> 1,4-butanediammonium + Urea in the mitochondrion. agmatinase (m) (EC 3.5.3.11), encoded by HGNC:18407.
- L-aspartate(1-) + ATP(4-) + L-citrulline -> AMP(2-) + (N(omega)-L-arginino)succinate(1-) + H+ + diphosphate(3-) in the cytoplasm. argininosuccinate synthase (EC 6.3.4.5), encoded by HGNC:758.
- (N(omega)-L-arginino)succinate(1-) <-> L-argininium(1+) + fumarate(2-) in the cytoplasm. argininosuccinate lyase (EC 4.3.2.1), encoded by HGNC:746.
- H+ + ornithine -> CO2 + 1,4-butanediammonium in the cytoplasm. Ornithine Decarboxylase (EC 4.1.1.17), encoded by HGNC:8109.
- H2O + dioxygen + 1,4-butanediammonium -> 4-ammoniobutanal + hydrogen peroxide + ammonium in the cytoplasm. Putrescine:oxygen oxidoreductase (deaminating) (EC 1.4.3.10, 1.4.3.22, 1.4.3.6), encoded by HGNC:549 or HGNC:550 or HGNC:80.
- 4-ammoniobutanal + H2O + NAD(1-) -> gamma-aminobutyric acid + 2 H+ + NADH(2-) in the cytoplasm. Aminobutyraldehyde dehydrogenase (EC 1.2.1.-, 1.2.1.19, 1.2.1.3), encoded by HGNC:412.
- (3R,5S)-1-pyrroline-3-hydroxy-5-carboxylic acid + 2 H2O + NAD(1-) -> erythro-4-hydroxy-L-glutamate(1-) + H+ + NADH(2-) in the mitochondrion. L-1-pyrroline-3-hydroxy-5-carboxylate dehydrogenase (EC 1.2.1.88, 1.5.1, 1.5.1.12), encoded by HGNC:406.
- erythro-4-hydroxy-L-glutamate(1-) + oxaloacetate(2-) -> 4-hydroxy-2-oxoglutarate(2-) + L-aspartate(1-) in the mitochondrion. L-erythro-4-Hydroxyglutamate:2-oxoglutarate aminotransferase 2, mitochondrial, encoded by HGNC:4433.
- 4-hydroxy-2-oxoglutarate(2-) <-> glyoxylate + pyruvate in the mitochondrion. 2-dehydro-3-deoxy-phosphogluconate aldolase, mitochondrial (EC 4.1.3.16, 4.1.3.42), no gene assigned.
- 2-oxoglutarate(2-) + erythro-4-hydroxy-L-glutamate(1-) -> 4-hydroxy-2-oxoglutarate(2-) + L-glutamate(1-) in the mitochondrion. L-erythro-4-Hydroxyglutamate:2-oxoglutarate aminotransferase, mitochondrial (EC 2.6.1.23), encoded by HGNC:4433.
- 1-pyrroline-5-carboxylate + 2 H+ + NADPH(4-) -> NADP(3-) + L-proline in the mitochondrion. pyrroline-5-carboxylate reductase (m) (EC 1.5.1.2), encoded by HGNC:9721.
- (3R,5S)-1-pyrroline-3-hydroxy-5-carboxylic acid + 2 H2O + NADP(3-) -> erythro-4-hydroxy-L-glutamate(1-) + H+ + NADPH(4-) in the mitochondrion. L-1-Pyrroline-3-hydroxy-5-carboxylate:NADP+ oxidoreductase Arginine and proline metabolism EC:1.5.1.12 (EC 1.2.1.88), encoded by HGNC:406.

Genes: HGNC:412, HGNC:457, HGNC:18407, HGNC:29957, HGNC:746, HGNC:758, HGNC:4433, HGNC:8109, HGNC:9721, HGNC:406, HGNC:549, HGNC:550, HGNC:80, HGNC:11296